35703.153 (emmamglass/ProbioticsAndWomensHealth), a genome-scale metabolic model of Citrobacter amalonaticus: subsystems with one or two reactions
The model file names no subsystems; reactions are grouped by the subsystem or pathway that their identifiers have in BiGG, VMH, KEGG or MetaCyc, so a group may be only a fragment of its pathway.
Identifiers like caf:AL524_03675 are KEGG genes, often of other species, which seem to stand in for this genome's matching genes.

Ethylbenzene degradation
- Benzoyl acetyl-CoA + CoA <=> Benzoyl-CoA + Acetyl-CoA in the cytosol. R05506 (EC 2.3.1.-, 2.3.1.16), encoded by caf:AL524_03675 or cfar:CI104_13795 or caf:AL524_10330.

Naphthalene degradation
- (2-Naphthyl)methanol + NAD <=> 2-Naphthaldehyde + NADH + H+ in the cytosol. Alcohol:Nad+ Oxidoreductase (EC 1.1.1.1), encoded by caf:AL524_02190 or caf:AL524_14715 or pnl:PNK_1829 or caf:AL524_14045 or cama:F384_21185 or trb:HB776_05105 or hya:HY04AAS1_1631.
- 1-Naphthalenemethanol + NAD <=> 1-Naphthaldehyde + NADH + H+ in the cytosol. 1-Hydroxymethylnaphthalene:Nad+ Oxidoreductase (EC 1.1.1.1), encoded by caf:AL524_02190 or caf:AL524_14715 or pnl:PNK_1829 or caf:AL524_14045 or cama:F384_21185 or trb:HB776_05105 or hya:HY04AAS1_1631.

cyanate degradation
- H2CO3 + H+ <=> H2O + CO2 in the cytosol. Carbonic acid hydro-lyase (EC 4.2.1.1), encoded by dey:HYN24_00520 or caf:AL524_21785 or asip:AQUSIP_11000 or sur:STAUR_2177 or caf:AL524_00575 or caf:AL524_10240.

Biosynthesis of ansamycins
- Aminofructose 6-phosphate + ribose-5-phosphate <=> Iminoerythrose 4-phosphate + Sedoheptulose7-phosphate in the cytosol. 1-deoxy-1-imino-D-erythrose 4-phosphate synthase (EC 2.2.1.1), encoded by caf:AL524_09785 or caf:AL524_19735 or apv:Apar_0129 or caf:AL524_22660 or caf:AL524_19730.

molybdenum cofactor biosynthesis
- Molybdopterin + ATP <=> 5'-O-{[({[(5aR,8R,9aR)-2-amino-4-oxo-6-sulfanyl-7-sulfido-3,5,5a,8,9a,10-hexahydro-4H-pyrano[3,2-g]pteridin-8-yl]methoxy}phosphinato)oxy]phosphinato}adenosine + PPi in the cytosol. ATP:molybdopterin adenylyltransferase (EC 2.7.7.75), encoded by caf:AL524_22470 or rpne:NCTC8284_03738 or caf:AL524_18680.
- Molybdate + 5'-O-{[({[(5aR,8R,9aR)-2-amino-4-oxo-6-sulfanyl-7-sulfido-3,5,5a,8,9a,10-hexahydro-4H-pyrano[3,2-g]pteridin-8-yl]methoxy}phosphinato)oxy]phosphinato}adenosine + H+ <=> Mo-molybdopterin + H2O + AMP in the cytosol. Adenylyl-Molybdopterin:Molybdate Molybdate Transferase (Amp-Forming) (EC 2.10.1.1), encoded by stha:NCTC11429_03977 or aai:AARI_04680 or caf:AL524_18450 or ssal:SPISAL_00235 or vvl:VV93_v1c16090 or iva:Isova_2221.

Retinol metabolism
- Retinol + NAD <=> Retinal + NADH + H+ in the cytosol. Retinol Dehydrogenase (EC 1.1.1.1, 1.1.1.105), encoded by caf:AL524_14715 or pnl:PNK_1829 or cama:F384_21185 or trb:HB776_05105 or hya:HY04AAS1_1631.

D-Alanine metabolism
- L-Alanine <=> D-Alanine in the cytosol. ALAR (EC 5.1.1.1), encoded by caf:AL524_05135 or rrs:RoseRS_2559 or caf:AL524_13720.
- 2 D-Alanine + ATP => Ala-Ala + ADP + Phosphate + H+ in the cytosol. ALAALAr (EC 6.3.2.4), encoded by caf:AL524_21080 or gme:Gmet_0415 or caf:AL524_22000.

Kdo transfer to lipid IVA III (Chlamydia)
- CMP-KDO + kdo2-lipid iva <=> Kdo3-lipid IVA + CMP + H+ in the cytosol. Cmp-3-Deoxy-D-Manno-Oct-2-Ulosonate:(Kdo)2-Lipid Iva 3-Deoxy-D-Manno-Oct-2-Ulosonate Transferase [(2->8) Glycosidic Bond-Forming] (EC 2.4.99.14), encoded by caf:AL524_02390 or hor:Hore_18890 or hhl:Halha_2401.

trehalose degradation I (low osmolarity)
- H2O + Trehalose 6-phosphate <=> beta-D-Glucose + beta-D-Glucose 6-phosphate in the cytosol. R06113 (EC 3.2.1.122, 3.2.1.93), encoded by caf:AL524_06215.

glycerol degradation V
- Glycerone + Phosphoenolpyruvate => Pyruvate + Glycerone-phosphate in the cytosol. Phosphoenolpyruvate:glycerone phosphotransferase (EC 2.7.1.121), encoded by caf:AL524_13760 or oan:Oant_4071 or caf:AL524_13765 or cfi:Celf_1487 or lne:FZC33_06400 or frp:AX769_12110 or alf:CFBP5473_16445 or caf:AL524_13770.

Steroid hormone biosynthesis
- Estrone 3-sulfate + H2O => Estrone + Sulfate + H+ in the cytosol. Estrone 3-sulfate sulfohydrolase (EC 3.1.6.1, 3.1.6.2), encoded by gim:F1728_19830 or pcay:FRD00_07775 or vir:X953_15095 or ruk:A4V00_18535.

superpathway of cytosolic glycolysis (plants), pyruvate dehydrogenase and TCA cycle
- NAD + CoA + 2-Oxoglutarate <=> NADH + CO2 + Succinyl-CoA in the cytosol. 2-Oxoglutarate dehydrogenase complex (EC 1.2.1.M9, 1.2.4.2, 1.8.1.4), encoded by caf:AL524_19100 or caf:AL524_21880 or caf:AL524_19105.

unsaturated, even numbered fatty acid beta-oxidation
- 3-Hydroxybutanoyl-CoA <=> H2O + Crotonyl-CoA in the cytosol. Atech2 (EC 4.2.1.119, 4.2.1.17, 4.2.1.55), encoded by dex:HWD60_13890.

lactose degradation II
- 3-Ketolactose + H2O <=> 3-Keto-beta-D-galactose + beta-D-Glucose in the cytosol. 3-Ketolactose Hydrolase (EC 3.2.1.23), encoded by grc:GI584_08315 or caf:AL524_21205 or kpnk:BN49_2708.

Polycyclic aromatic hydrocarbon degradation
- Phthalate-4,5-cis-dihydrodiol + NAD => 4,5-Dihydroxyphthalate + NADH + H+ in the cytosol. Cis-4,5-Dihydroxycyclohexa-1(6),2-Diene-1,2-Dicarboxylate:Nad+ Oxidoreductase (EC 1.3.1.64), encoded by moc:BB934_42765.

beta-alanine biosynthesis II
- ATP + CoA + Propionate => PPi + AMP + H+ + Propionyl-CoA in the cytosol. Propionate--Coa Ligase (EC 6.2.1.1, 6.2.1.17), encoded by hyb:Q5W_03760 or caf:AL524_21210 or caf:AL524_05250 or tts:Ththe16_1264.

Phosphonate and phosphinate metabolism
- Demethylphosphinothricin + Acetyl-CoA <=> N-Adpt + CoA + H+ in the cytosol. acetyl-CoA:demethylphosphinothricin N-acetyltransferase (EC 2.3.1.-, 2.3.1.183), encoded by ag:CAA35093 or svc:STVA_27230 or strc:AA958_19955.

Styrene degradation
- Acrylamide + H2O => Acrylate + NH3 in the cytosol. Acrylamidase (EC 3.5.1.4), encoded by lagg:B0E33_10030.

N-Glycan biosynthesis
- Dolichyl phosphate + H+ + GDP-mannose <=> Dolichyl phosphate D-mannose + GDP in the cytosol. GDPmannose:dolichyl-phosphate O-beta-D-mannosyltransferase (EC 2.4.1.83), encoded by fmr:Fuma_00660 or sacc:EYD13_11860 or nph:NP_4658A.

superpathway of (Kdo)2-lipid A biosynthesis
- D-Ribulose5-phosphate <=> D-Arabinose5-phosphate in the cytosol. D-Arabinose-5-Phosphate Aldose-Ketose-Isomerase (EC 5.3.1.13), encoded by caf:AL524_08340 or lgo:JCM16774_1481 or lmt:LMRG_00183 or caf:AL524_23995.

superpathway of seleno-compound metabolism
- O-Acetyl-L-serine + Selenide <=> Selenocysteine + Acetate in the cytosol. O3-Acetyl-L-serine acetate-lyase (adding hydrogen sulfide) (EC 2.5.1.47), encoded by chel:AL346_18105 or caf:AL524_20670 or caf:AL524_09985 or pfla:Pflav_073950.

Biosynthesis of type II polyketide products
- Plicamycin => 4'-keto-mithramycin + 2 H+ in the cytosol. R09354, encoded by ag:CAK50787.

polymyxin resistance
- H2O + Undecaprenyl phosphate alpha-L-Ara4FN <=> Undecaprenyl phosphate alpha-L-Ara4N + Formate in the cytosol. 4-Deoxy-4-Formamido-L-Arabinose-Phosphoundecaprenol Amidohydrolase (EC 3.5.1.-), encoded by caf:AL524_10815.

gallate degradation II
- Gallate + O2 => 2-Pyrone-4,6-dicarboxylate + H2O + H+ in the cytosol. Gallate:oxygen 3,4-oxidoreductase (decyclizing) (EC 1.13.11.3), encoded by caf:AL524_14740 or caf:AL524_14735.

citrate lyase activation
- ATP + Dephospho-CoA <=> 2'-(5''-triphosphoribosyl)-3'-dephospho-CoA + Adenine in the cytosol. Atp:3'-Dephospho-Coa 5-Triphosphoribosyltransferase (EC 2.4.2.52, 2.7.8.25), encoded by chj:NCTC10426_01505 or caf:AL524_19575 or auh:AWM75_07060.

pyruvate fermentation to acetate and lactate I
- NAD + CoA + Pyruvate <=> NADH + CO2 + Acetyl-CoA in the cytosol. Pyruvate Dehydrogenase (EC 1.2.1.-, 1.2.1.M10, 1.2.4.1), encoded by caf:AL524_21880 or caf:AL524_21890 or caf:AL524_21885.

Carbon fixation pathways in prokaryotes
- Succinyl-CoA + L-Malate <=> Malyl-CoA + Succinate in the cytosol. Succinyl-Coa:Malate Coa-Transferase (EC 2.8.3.-, 2.8.3.22), encoded by cau:Caur_0178.
- NADP + Propionyl-CoA <=> NADPH + H+ + Acrylyl-CoA in the cytosol. Propanoyl-Coa:Nadp+ 2-Oxidoreductase, Nucleus (EC 1.3.1.-, 1.3.1.84), encoded by msd:MYSTI_03692 or caf:AL524_00525.

Glycosphingolipid biosynthesis - ganglio series
- GM2 + H2O <=> GM3 + N-Acetyl-beta-D-galactosamine in the cytosol. N-Acetyl-D-galactosaminyl-(N-acetylneuraminyl)-D-galactosyl-D- glucosylceramide N-acetylhexosaminohydrolase (EC 3.2.1.52), encoded by gdj:Gdia_1396.

Biosynthesis of siderophore group nonribosomal peptides
- H2O + Isochorismate <=> 2,3-Dihydroxy-2,3-dihydrobenzoate + Pyruvate in the cytosol. Isochorismate pyruvate-hydrolase (EC 3.3.2.1), encoded by caf:AL524_19660.
- NAD + 2,3-Dihydroxy-2,3-dihydrobenzoate => 2,3-Dihydroxybenzoate + NADH + H+ in the cytosol. (2S,3S)-2,3-dihydro-2,3-dihydroxybenzoate:NAD+ oxidoreductase (EC 1.3.1.28), encoded by caf:AL524_19655.

L-idonate degradation
- L-Idonate + NADP <=> 5-Dehydrogluconate + NADPH + H+ in the cytosol. L-Idonate:NADP oxidoreductase (EC 1.1.1.128, 1.1.1.264), encoded by caf:AL524_06385.

enterobacterial common antigen biosynthesis
- UDP-N-acetylglucosamine + Undecaprenylphosphate <=> Undecaprenyl diphospho N-acetyl-glucosamine + UMP in the cytosol. Udp-N-Acetyl-D-Glucosamine:Undecaprenyl-Phosphate N-Acetyl-D-Glucosamine Phosphotransferase (EC 2.7.8.33), encoded by caf:AL524_03405 or gur:Gura_3046.

S-methyl-5'-thioadenosine degradation III
- H2O + H+ + 5-Methylthioadenosine <=> 5'-Deoxy-5'-methylthioinosine + NH3 in the cytosol. S-Methyl-5'-Thioadenosine Amidohydrolase (EC 3.5.4.31), encoded by barc:AOA65_0827.

ribose phosphorylation
- Ribose <=> beta-D-Ribofuranose in the cytosol. D-Ribose Pyranase (EC 5.-.-.-, 5.4.99.-, 5.4.99.62), encoded by dpt:Deipr_1472 or caf:AL524_03210.

D-Arginine and D-ornithine metabolism
- Ornithine <=> D-Ornithine in the cytosol. Ornithine Racemase (EC 5.1.1.10, 5.1.1.12, 5.1.1.9), encoded by caf:AL524_06275.

benzoyl-CoA degradation I (aerobic)
- NADPH + O2 + H+ + Benzoyl-CoA => 2,3-Dihydro-2,3-dihydroxybenzoyl-CoA + H2O + NADP in the cytosol. Benzoyl-Coa,Nadph:Oxygen Oxidoreductase (2,3-Hydroxylating) (EC 1.14.12.21, 1.14.13.208), encoded by ppk:U875_06790.

Ether lipid metabolism
- 1-Radyl-2-acyl-sn-glycero-3-phosphocholine + H2O <=> 1-Alkyl-sn-glycero-3-phosphocholine + Carboxylic acid + H+ in the cytosol. Plasmanylcholine 2-acylhydrolase (EC 3.1.1.4), encoded by caf:AL524_03565.
- Plasmenylethanolamine + H2O <=> 1-Alkenylglycerophosphoethanolamine + Carboxylic acid + H+ in the cytosol. Plasmenylethanolamine 2-acylhydrolase (EC 3.1.1.4), encoded by caf:AL524_03565.

Arachidonic acid metabolism
- 15(S)-HPETE + 2 GSH => 15(S)-HETE + H2O + Oxidized glutathione in the cytosol. Glutathione: 15-HPETE oxidoreductase (EC 1.11.1.9), encoded by caf:AL524_16230.
- 5(S)-HPETE + 2 GSH => 5-HETE + H2O + Oxidized glutathione in the cytosol. Glutathione: 5-HPETE oxidoreductase (EC 1.11.1.9), encoded by caf:AL524_16230.

poly(ribitol phosphate) wall teichoic acid biosynthesis I (B. subtilis)
- Undecaprenyl diphospho N-acetyl-glucosamine + UDP-N-acetyl-D-mannosamine <=> N-Acetyl-beta-D-mannosaminyl-1,4-N-acetyl-D- glucosaminyldiphosphoundecaprenol + UDP in the cytosol. Udp-N-Acetyl-D-Mannosamine:N-Acetyl-Beta-D-Glucosaminyldiphosphoundecaprenol Beta-1,4-N-Acetylmannosaminyltransferase (EC 2.4.1.187), no gene assigned.

iron reduction and absorption
- 2 Fe2+ [extracellular] <=> 2 Fe2+ [cytosol]. RXN-9458.ce, no gene assigned.

nitrate reduction I (denitrification)
- Nitrate [extracellular] + Nitrite [extracellular] <=> Nitrite [cytosol] + Nitrate [cytosol]. nitrate transport in via nitrite antiport, no gene assigned.

L-lysine biosynthesis I
- Pyruvate + L-Aspartate4-semialdehyde => Dihydrodipicolinate + 2 H2O + H+ in the cytosol. L-Aspartate-4-Semialdehyde Hydro-Lyase (Adding Pyruvate And Cyclizing) (EC 4.2.1.52), no gene assigned.

mevalonate pathway II (archaea)
- H+ + 5-phosphomevalonate => H2O + CO2 + Isopentenyl phosphate in the cytosol. phosphomevalonate decarboxylase, no gene assigned.

rubber biosynthesis
- Isopentenyldiphosphate + Farnesyldiphosphate => trans,trans,cis-Geranylgeranyl diphosphate + PPi + H+ in the cytosol. Farnesyl Diphosphate:Isopentenyl Diphosphate Farnesyl Cistransferase (EC 2.5.1.-), no gene assigned.